Cardiolipin Biosynthesis CL(i-14:0/i-15:0/i-19:0/a-25:0)[rac] (PW539047)

Organism: Mus musculus
Category: Metabolic
Propagated by homology from PW450488

Summary:
Cardiolipin (CL) is an important component of the inner mitochondrial membrane where it constitutes about 20% of the total lipid composition. It is essential for the optimal function of numerous enzymes that are involved in mitochondrial energy metabolism (Wikipedia). Cardiolipin biosynthesis occurs mainly in the mitochondria, but there also exists an alternative synthesis route for CDP-diacylglycerol that takes place in the endoplasmic reticulum. This second route may supplement this pathway. All membrane-localized enzymes are coloured dark green in the image. First, dihydroxyacetone phosphate (or glycerone phosphate) from glycolysis is used by the cytosolic enzyme glycerol-3-phosphate dehydrogenase [NAD(+)] to synthesize sn-glycerol 3-phosphate. Second, the mitochondrial outer membrane enzyme glycerol-3-phosphate acyltransferase esterifies an acyl-group to the sn-1 position of sn-glycerol 3-phosphate to form 1-acyl-sn-glycerol 3-phosphate (lysophosphatidic acid or LPA). Third, the enzyme 1-acyl-sn-glycerol-3-phosphate acyltransferase converts LPA into phosphatidic acid (PA or 1,2-diacyl-sn-glycerol 3-phosphate) by esterifying an acyl-group to the sn-2 position of the glycerol backbone. PA is then transferred to the inner mitochondrial membrane to continue cardiolipin synthesis. Fourth, magnesium-dependent phosphatidate cytidylyltransferase catalyzes the conversion of PA into CDP-diacylglycerol. Fifth, CDP-diacylglycerol--glycerol-3-phosphate 3-phosphatidyltransferase synthesizes phosphatidylglycerophosphate (PGP). Sixth, phosphatidylglycerophosphatase and protein-tyrosine phosphatase dephosphorylates PGP to form phosphatidylglycerol (PG). Last, cardiolipin synthase catalyzes the synthesis of cardiolipin by transferring a phosphatidyl group from a second CDP-diacylglycerol to PG. It requires a divalent metal cation cofactor.

Reactions among these elements:
1. Dihydroxyacetone phosphate + NADH => Glycerol 3-phosphate + NAD; enzyme: Glycerol-3-phosphate dehydrogenase [NAD(+)], cytoplasmic (Gpd1)
2. Isotetradecanoyl-CoA + Glycerol 3-phosphate => Coenzyme A + LysoPA(i-14:0/0:0); enzyme: Glycerol-3-phosphate acyltransferase
3. LysoPA(i-14:0/0:0) + Isopentadecanoyl-CoA => PA(i-14:0/i-15:0) + Coenzyme A; enzyme: 1-Acyl-sn-glycerol-3-phosphate acyltransferase epsilon
4. Cytidine triphosphate + PA(i-14:0/i-15:0) => Pyrophosphate + CDP-DG(i-14:0/i-15:0); enzyme: Phosphatidate cytidylyltransferase 2
5. CDP-DG(i-14:0/i-15:0) + Glycerol 3-phosphate => PGP(i-14:0/i-15:0) + Cytidine monophosphate; enzyme: CDP-diacylglycerol--glycerol-3-phosphate 3-phosphatidyltransferase, mitochondrial

Proteins:
Glycerol-3-phosphate dehydrogenase [NAD(+)], cytoplasmic (Gpd1, P13707); Glycerol-3-phosphate dehydrogenase [NAD(+)], cytoplasmic (Gpd1, Q5DTS5); 1-Acyl-sn-glycerol-3-phosphate acyltransferase epsilon (Agpat5, Q9D1E8); 1-acyl-sn-glycerol-3-phosphate acyltransferase epsilon (Agpat5, Q8CGN6); Phosphatidate cytidylyltransferase 2 (Cds2, Q99L43); Phosphatidate cytidylyltransferase 2 (Cds2, Q6NSU1); CDP-diacylglycerol--glycerol-3-phosphate 3-phosphatidyltransferase, mitochondrial (Pgs1, Q8BHF7); CDP-diacylglycerol--glycerol-3-phosphate 3-phosphatidyltransferase, mitochondrial (Pgs1, Q8R4R7); Phosphatidylglycerophosphatase and protein-tyrosine phosphatase 1 (Ptpmt1, Q66GT5); Phosphatidylglycerophosphatase and protein-tyrosine phosphatase 1 (Ptpmt1, Q9D622); Glycerol-3-phosphate acyltransferase; Cardiolipin synthase

Genes in the diagram:
Gpam, Crls1

Metabolites:
CDP-DG(i-14:0/i-15:0); CDP-DG(i-19:0/a-25:0); Coenzyme A; Cytidine monophosphate; Cytidine triphosphate; Dihydroxyacetone phosphate; Glycerol 3-phosphate; Hydrogen Ion; Isopentadecanoyl-CoA; Isotetradecanoyl-CoA; LysoPA(i-14:0/0:0); NAD; NADH; PA(i-14:0/i-15:0); PG(16:0/16:0); PGP(i-14:0/i-15:0); Phosphate; Pyrophosphate; Water